# Biosynthesis of amino acids - Endomicrobium proavitum
KEGG pathway epo01230
Organism: Endomicrobium proavitum (Prokaryotes > Bacteria > Elusimicrobiota > Endomicrobium)
Genes are placed on KEGG's reference pathway by orthology. The organism may not use every step.
Class: Pathway map

This map presents a modular architecture of the biosynthesis pathways of twenty amino acids, which may be viewed as consisting of the core part and its extensions. The core part is the KEGG module for conversion of three-carbon compounds from glyceraldehyde-3P to pyruvate, together with the pathways around serine and glycine. This KEGG module is the most conserved one in the KEGG MODULE database and is found in almost all the completely sequenced genomes. The extensions are the pathways containing the reaction modules RM001, RM033, RM032, and RM002 for biosynthesis of branched-chain amino acids (left) and basic amino acids (bottom), and the pathways for biosynthesis of histidine and aromatic amino acids (top right). It is interesting to note that the so-called essential amino acids that cannot be synthesized in human and other organisms generally appear in these extensions. Furthermore, the bottom extension of basic amino acids appears to be most divergent containing multiple pathways for lysine biosynthesis and multiple gene sets for arginine biosynthesis.

Valine/isoleucine biosynthesis, pyruvate => valine / 2-oxobutanoate => isoleucine (module M00019, complete in this genome):
1) Pyruvate => (S)-2-Acetolactate. (S)-2-Acetolactate + CO2 <=> 2 Pyruvate (R00226, EC 2.2.1.6). Catalysed by acetolactate synthase I/II/III large subunit: ilvB (Epro_1170); acetolactate synthase I/III small subunit: ilvH (Epro_1171).
2) (S)-2-Acetolactate <=> 3-Hydroxy-3-methyl-2-oxobutanoic acid (R05071, EC 1.1.1.86). Catalysed by ketol-acid reductoisomerase: ilvC (Epro_1173).
3) 3-Hydroxy-3-methyl-2-oxobutanoic acid => (R)-2,3-Dihydroxy-3-methylbutanoate. (R)-2,3-Dihydroxy-3-methylbutanoate + NADP+ <=> 3-Hydroxy-3-methyl-2-oxobutanoic acid + NADPH + H+ (R04440, EC 1.1.1.86). Catalysed by ketol-acid reductoisomerase: ilvC.
  Alternative to steps 2-3: (S)-2-Acetolactate => (R)-2,3-Dihydroxy-3-methylbutanoate. (R)-2,3-Dihydroxy-3-methylbutanoate + NADP+ <=> (S)-2-Acetolactate + NADPH + H+ (R04439, EC 1.1.1.86). Catalysed by ketol-acid reductoisomerase: ilvC.
4) (R)-2,3-Dihydroxy-3-methylbutanoate => 3-Methyl-2-oxobutanoic acid. (R)-2,3-Dihydroxy-3-methylbutanoate <=> 3-Methyl-2-oxobutanoic acid + H2O (R04441, EC 4.2.1.9). Catalysed by dihydroxy-acid dehydratase: ilvD (Epro_1168).
5) 3-Methyl-2-oxobutanoic acid <=> L-Valine. L-Valine + 2-Oxoglutarate <=> 3-Methyl-2-oxobutanoic acid + L-Glutamate (R01214, EC 2.6.1.42). Catalysed by branched-chain amino acid aminotransferase: ilvE (Epro_0445).
6) New starting compound: 2-Oxobutanoate => (S)-2-Aceto-2-hydroxybutanoate. Pyruvate + 2-Oxobutanoate <=> (S)-2-Aceto-2-hydroxybutanoate + CO2 (R08648, EC 2.2.1.6). Catalysed by acetolactate synthase I/II/III large subunit: ilvB; acetolactate synthase I/III small subunit: ilvH.
7) (S)-2-Aceto-2-hydroxybutanoate <=> (R)-3-Hydroxy-3-methyl-2-oxopentanoate (R05069, EC 1.1.1.86). Catalysed by ketol-acid reductoisomerase: ilvC.
8) (R)-3-Hydroxy-3-methyl-2-oxopentanoate => (R)-2,3-Dihydroxy-3-methylpentanoate. (R)-2,3-Dihydroxy-3-methylpentanoate + NADP+ <=> (R)-3-Hydroxy-3-methyl-2-oxopentanoate + NADPH + H+ (R05068, EC 1.1.1.86). Catalysed by ketol-acid reductoisomerase: ilvC.
9) (R)-2,3-Dihydroxy-3-methylpentanoate => (S)-3-Methyl-2-oxopentanoic acid. (R)-2,3-Dihydroxy-3-methylpentanoate <=> (S)-3-Methyl-2-oxopentanoic acid + H2O (R05070, EC 4.2.1.9). Catalysed by dihydroxy-acid dehydratase: ilvD.
10) (S)-3-Methyl-2-oxopentanoic acid <=> L-Isoleucine. L-Isoleucine + 2-Oxoglutarate <=> (S)-3-Methyl-2-oxopentanoic acid + L-Glutamate (R02199, EC 2.6.1.42). Catalysed by branched-chain amino acid aminotransferase: ilvE.

Lysine biosynthesis, DAP aminotransferase pathway, aspartate => lysine (module M00527, complete in this genome):
1) L-Aspartate => 4-Phospho-L-aspartate. ATP + L-Aspartate <=> ADP + 4-Phospho-L-aspartate (R00480, EC 2.7.2.4). Catalysed by aspartate kinase: ask (Epro_1166).
2) 4-Phospho-L-aspartate => L-Aspartate 4-semialdehyde. L-Aspartate 4-semialdehyde + Orthophosphate + NADP+ <=> 4-Phospho-L-aspartate + NADPH + H+ (R02291, EC 1.2.1.11). Catalysed by aspartate-semialdehyde dehydrogenase: asd (Epro_0506).
3) L-Aspartate 4-semialdehyde => (2S,4S)-4-Hydroxy-2,3,4,5-tetrahydrodipicolinate. L-Aspartate 4-semialdehyde + Pyruvate <=> (2S,4S)-4-Hydroxy-2,3,4,5-tetrahydrodipicolinate + H2O (R10147, EC 4.3.3.7). Catalysed by 4-hydroxy-tetrahydrodipicolinate synthase: dapA (Epro_0761).
4) (2S,4S)-4-Hydroxy-2,3,4,5-tetrahydrodipicolinate => 2,3,4,5-Tetrahydrodipicolinate. 2,3,4,5-Tetrahydrodipicolinate + NAD+ + H2O <=> (2S,4S)-4-Hydroxy-2,3,4,5-tetrahydrodipicolinate + NADH + H+ (R04198, EC 1.17.1.8). Catalysed by 4-hydroxy-tetrahydrodipicolinate reductase: dapB (Epro_0755). Alternatively: 2,3,4,5-Tetrahydrodipicolinate + NADP+ + H2O <=> (2S,4S)-4-Hydroxy-2,3,4,5-tetrahydrodipicolinate + NADPH + H+ (R04199, EC 1.17.1.8). Catalysed by 4-hydroxy-tetrahydrodipicolinate reductase: dapB.
5) 2,3,4,5-Tetrahydrodipicolinate => LL-2,6-Diaminoheptanedioate. LL-2,6-Diaminoheptanedioate + 2-Oxoglutarate <=> 2,3,4,5-Tetrahydrodipicolinate + L-Glutamate + H2O (R07613, EC 2.6.1.83). Catalysed by LL-diaminopimelate aminotransferase: dapL (Epro_0753), yfdZ (Epro_1058).
6) LL-2,6-Diaminoheptanedioate <=> meso-2,6-Diaminoheptanedioate (R02735, EC 5.1.1.7). Catalysed by diaminopimelate epimerase: dapF (Epro_0762).
7) meso-2,6-Diaminoheptanedioate => L-Lysine. meso-2,6-Diaminoheptanedioate <=> L-Lysine + CO2 (R00451, EC 4.1.1.20). Catalysed by diaminopimelate decarboxylase: lysA (Epro_0763).

Shikimate pathway, phosphoenolpyruvate + erythrose-4P => chorismate (module M00022, complete in this genome):
1) Phosphoenolpyruvate + D-Erythrose 4-phosphate => 2-Dehydro-3-deoxy-D-arabino-heptonate 7-phosphate. Phosphoenolpyruvate + D-Erythrose 4-phosphate + H2O <=> 2-Dehydro-3-deoxy-D-arabino-heptonate 7-phosphate + Orthophosphate (R01826, EC 2.5.1.54). Catalysed by 3-deoxy-7-phosphoheptulonate synthase: aroF (Epro_1272).
2) 2-Dehydro-3-deoxy-D-arabino-heptonate 7-phosphate => 3-Dehydroquinate. 2-Dehydro-3-deoxy-D-arabino-heptonate 7-phosphate <=> 3-Dehydroquinate + Orthophosphate (R03083, EC 4.2.3.4). Catalysed by 3-dehydroquinate synthase: aroB (Epro_1154).
3) 3-Dehydroquinate => 3-Dehydroshikimate. 3-Dehydroquinate <=> 3-Dehydroshikimate + H2O (R03084, EC 4.2.1.10). Catalysed by 3-dehydroquinate dehydratase II: aroQ (Epro_1155).
4) 3-Dehydroshikimate => Shikimate. Shikimate + NADP+ <=> 3-Dehydroshikimate + NADPH + H+ (R02413, EC 1.1.1.25). Catalysed by shikimate dehydrogenase: aroE (Epro_1227).
5) Shikimate => Shikimate 3-phosphate. ATP + Shikimate <=> ADP + Shikimate 3-phosphate (R02412, EC 2.7.1.71). Catalysed by shikimate kinase: aroK (Epro_0023).
6) Shikimate 3-phosphate => 5-O-(1-Carboxyvinyl)-3-phosphoshikimate. Phosphoenolpyruvate + Shikimate 3-phosphate <=> Orthophosphate + 5-O-(1-Carboxyvinyl)-3-phosphoshikimate (R03460, EC 2.5.1.19). Catalysed by 3-phosphoshikimate 1-carboxyvinyltransferase: aroA (Epro_1274).
7) 5-O-(1-Carboxyvinyl)-3-phosphoshikimate => Chorismate. 5-O-(1-Carboxyvinyl)-3-phosphoshikimate <=> Chorismate + Orthophosphate (R01714, EC 4.2.3.5). Catalysed by chorismate synthase: aroC (Epro_0022).

Tryptophan biosynthesis, chorismate => tryptophan (module M00023, complete in this genome):
1) Chorismate => Anthranilate. Chorismate + Ammonia <=> Anthranilate + Pyruvate + H2O (R00985, EC 4.1.3.27). Catalysed by anthranilate synthase component I: trpE (Epro_0708); anthranilate synthase component II: trpG (Epro_0707). Alternatively: Chorismate + L-Glutamine <=> Anthranilate + Pyruvate + L-Glutamate (R00986, EC 4.1.3.27). Catalysed by anthranilate synthase component I: trpE; anthranilate synthase component II: trpG.
2) Anthranilate => N-(5-Phospho-D-ribosyl)anthranilate. N-(5-Phospho-D-ribosyl)anthranilate + Diphosphate <=> Anthranilate + 5-Phospho-alpha-D-ribose 1-diphosphate (R01073, EC 2.4.2.18). Catalysed by anthranilate phosphoribosyltransferase: trpD (Epro_0706).
3) N-(5-Phospho-D-ribosyl)anthranilate <=> 1-(2-Carboxyphenylamino)-1-deoxy-D-ribulose 5-phosphate (R03509, EC 5.3.1.24). Catalysed by phosphoribosylanthranilate isomerase: trpF (Epro_0425), trpF (Epro_0704).
4) 1-(2-Carboxyphenylamino)-1-deoxy-D-ribulose 5-phosphate => Indoleglycerol phosphate. 1-(2-Carboxyphenylamino)-1-deoxy-D-ribulose 5-phosphate <=> Indoleglycerol phosphate + CO2 + H2O (R03508, EC 4.1.1.48). Catalysed by indole-3-glycerol phosphate synthase: trpC (Epro_0705).
5) Indoleglycerol phosphate => L-Tryptophan. L-Serine + Indoleglycerol phosphate <=> L-Tryptophan + D-Glyceraldehyde 3-phosphate + H2O (R02722, EC 4.2.1.20). Catalysed by tryptophan synthase alpha chain: trpA (Epro_0702); tryptophan synthase beta chain: trpB (Epro_0703); tryptophan synthase beta chain: trpB (Epro_1060).

Threonine biosynthesis, aspartate => homoserine => threonine (module M00018, complete in this genome):
1) L-Aspartate => 4-Phospho-L-aspartate. Reaction R00480 (ask), as in step 1 of module M00527.
2) 4-Phospho-L-aspartate => L-Aspartate 4-semialdehyde. Reaction R02291 (asd), as in step 2 of module M00527.
3) L-Aspartate 4-semialdehyde => L-Homoserine. L-Homoserine + NAD+ <=> L-Aspartate 4-semialdehyde + NADH + H+ (R01773, EC 1.1.1.3). Catalysed by homoserine dehydrogenase: hom (Epro_1057). Alternatively: L-Homoserine + NADP+ <=> L-Aspartate 4-semialdehyde + NADPH + H+ (R01775, EC 1.1.1.3). Catalysed by homoserine dehydrogenase: hom.
4) L-Homoserine => O-Phospho-L-homoserine. ATP + L-Homoserine <=> ADP + O-Phospho-L-homoserine (R01771, EC 2.7.1.39). Catalysed by homoserine kinase: thrB (Epro_1165).
5) O-Phospho-L-homoserine => L-Threonine. O-Phospho-L-homoserine + H2O <=> L-Threonine + Orthophosphate (R01466, EC 4.2.3.1). Catalysed by threonine synthase: thrC (Epro_0920).

Ornithine biosynthesis, glutamate => ornithine (module M00028, complete in this genome):
1) L-Glutamate => N-Acetyl-L-glutamate. Acetyl-CoA + L-Glutamate <=> CoA + N-Acetyl-L-glutamate (R00259, EC 2.3.1.1). Catalysed by amino-acid N-acetyltransferase: argA (Epro_0334); glutamate N-acetyltransferase / amino-acid N-acetyltransferase: argJ (Epro_0955).
2) N-Acetyl-L-glutamate => N-Acetyl-L-glutamate 5-phosphate. ATP + N-Acetyl-L-glutamate <=> ADP + N-Acetyl-L-glutamate 5-phosphate (R02649, EC 2.7.2.8). Catalysed by acetylglutamate kinase: argB (Epro_0772).
3) N-Acetyl-L-glutamate 5-phosphate => N-Acetyl-L-glutamate 5-semialdehyde. N-Acetyl-L-glutamate 5-semialdehyde + Orthophosphate + NADP+ <=> N-Acetyl-L-glutamate 5-phosphate + NADPH + H+ (R03443, EC 1.2.1.38). Catalysed by N-acetyl-gamma-glutamyl-phosphate reductase: argC (Epro_0957).
4) N-Acetyl-L-glutamate 5-semialdehyde => N-Acetylornithine. N-Acetylornithine + 2-Oxoglutarate <=> N-Acetyl-L-glutamate 5-semialdehyde + L-Glutamate (R02283, EC 2.6.1.11). Catalysed by acetylornithine/N-succinyldiaminopimelate aminotransferase: argD (Epro_0771).
5) N-Acetylornithine => L-Ornithine. N-Acetylornithine + L-Glutamate <=> L-Ornithine + N-Acetyl-L-glutamate (R02282, EC 2.3.1.35). Catalysed by glutamate N-acetyltransferase / amino-acid N-acetyltransferase: argJ.

Citrate cycle, first carbon oxidation, oxaloacetate => 2-oxoglutarate (module M00010, complete in this genome):
1) Oxaloacetate + Acetyl-CoA => Citrate. Citrate + CoA <=> Acetyl-CoA + H2O + Oxaloacetate (R00351, EC 2.3.3.3). Catalysed by citrate (Re)-synthase: Epro_0887.
2) Citrate => Isocitrate. Citrate <=> cis-Aconitate + H2O (R01325, EC 4.2.1.3). Catalysed by aconitate hydratase A / 2-methylisocitrate dehydratase: Epro_1005. Then: Isocitrate <=> cis-Aconitate + H2O (R01900, EC 4.2.1.3). Catalysed by aconitate hydratase A / 2-methylisocitrate dehydratase: Epro_1005. Alternatively: Citrate <=> Isocitrate (R01324, EC 4.2.1.3). Catalysed by aconitate hydratase A / 2-methylisocitrate dehydratase: Epro_1005.
3) Isocitrate => 2-Oxoglutarate. Isocitrate + NAD+ <=> 2-Oxoglutarate + CO2 + NADH + H+ (R00709, EC 1.1.1.41). Catalysed by isocitrate dehydrogenase (NAD+): icd (Epro_0346).

Proline biosynthesis, glutamate => proline (module M00015, complete in this genome):
1) L-Glutamate => L-Glutamyl 5-phosphate. ATP + L-Glutamate <=> ADP + L-Glutamyl 5-phosphate (R00239, EC 2.7.2.11). Catalysed by glutamate 5-kinase: proB (Epro_0821).
2) L-Glutamyl 5-phosphate => L-Glutamate 5-semialdehyde. L-Glutamate 5-semialdehyde + Orthophosphate + NADP+ <=> L-Glutamyl 5-phosphate + NADPH + H+ (R03313, EC 1.2.1.41). Catalysed by glutamate-5-semialdehyde dehydrogenase: proA (Epro_1003).
3) L-Glutamate 5-semialdehyde => (S)-1-Pyrroline-5-carboxylate. L-Glutamate 5-semialdehyde <=> (S)-1-Pyrroline-5-carboxylate + H2O (R03314). Non-enzymatic.
4) (S)-1-Pyrroline-5-carboxylate => L-Proline. L-Proline + NADP+ <=> (S)-1-Pyrroline-5-carboxylate + NADPH + H+ (R01251, EC 1.5.1.2). Catalysed by pyrroline-5-carboxylate reductase: proC (Epro_0162).

Arginine biosynthesis, ornithine => arginine (module M00844, complete in this genome):
1) Carbamoyl phosphate + L-Ornithine => L-Citrulline. Carbamoyl phosphate + L-Ornithine <=> Orthophosphate + L-Citrulline (R01398, EC 2.1.3.3). Catalysed by ornithine carbamoyltransferase: argF (Epro_0881).
2) L-Citrulline + L-Aspartate => N-(L-Arginino)succinate. ATP + L-Citrulline + L-Aspartate <=> AMP + Diphosphate + N-(L-Arginino)succinate (R01954, EC 6.3.4.5). Catalysed by argininosuccinate synthase: argG (Epro_0768).
3) N-(L-Arginino)succinate => L-Arginine + Fumarate. N-(L-Arginino)succinate <=> Fumarate + L-Arginine (R01086, EC 4.3.2.1). Catalysed by argininosuccinate lyase: argH (Epro_0767).

Cysteine biosynthesis, serine => cysteine (module M00021, complete in this genome):
1) L-Serine => O-Acetyl-L-serine. L-Serine + Acetyl-CoA <=> O-Acetyl-L-serine + CoA (R00586, EC 2.3.1.30). Catalysed by serine O-acetyltransferase: cysE (Epro_1011).
2) O-Acetyl-L-serine + Hydrogen sulfide => L-Cysteine. O-Acetyl-L-serine + Hydrogen sulfide <=> L-Cysteine + Acetate (R00897, EC 2.5.1.47). Catalysed by cysteine synthase: cysK (Epro_0690), cysK (Epro_0698).

Methionine biosynthesis, aspartate => homoserine => methionine (module M00017, partly present):
1) L-Aspartate => 4-Phospho-L-aspartate. Reaction R00480 (ask), as in step 1 of module M00527.
2) 4-Phospho-L-aspartate => L-Aspartate 4-semialdehyde. Reaction R02291 (asd), as in step 2 of module M00527.
3) L-Aspartate 4-semialdehyde => L-Homoserine. Reaction R01773 (hom), as in step 3 of module M00018. Alternatively: Reaction R01775 (hom), as in step 3 of module M00018.
4) L-Homoserine => O-Succinyl-L-homoserine. Succinyl-CoA + L-Homoserine <=> CoA + O-Succinyl-L-homoserine (R01777, EC 2.3.1.46). Catalysed by homoserine O-acetyltransferase/O-succinyltransferase: metX (Epro_1027).
5) O-Succinyl-L-homoserine => L-Cystathionine. Reaction R03260. No gene is listed for this step.
6) From the product of step 3: L-Homoserine => O-Phospho-L-homoserine. Reaction R01771 (thrB), as in step 4 of module M00018.
7) O-Phospho-L-homoserine => L-Cystathionine. Reaction R13363. No gene is listed for this step.
8) L-Cystathionine => L-Homocysteine. L-Cystathionine + H2O <=> L-Homocysteine + Ammonia + Pyruvate (R01286, EC 4.4.1.13). Catalysed by cysteine-S-conjugate beta-lyase: Epro_0689; cysteine-S-conjugate beta-lyase: patB (Epro_0700).
9) L-Homocysteine => L-Methionine. 5-Methyltetrahydrofolate + L-Homocysteine <=> Tetrahydrofolate + L-Methionine (R00946, EC 2.1.1.13). Catalysed by 5-methyltetrahydrofolate--homocysteine methyltransferase: metH (Epro_1052).

Histidine biosynthesis, PRPP => histidine (module M00026, partly present):
1) 5-Phospho-alpha-D-ribose 1-diphosphate => 1-(5-Phospho-D-ribosyl)-ATP. 1-(5-Phospho-D-ribosyl)-ATP + Diphosphate <=> ATP + 5-Phospho-alpha-D-ribose 1-diphosphate (R01071, EC 2.4.2.17). Catalysed by ATP phosphoribosyltransferase: hisG (Epro_1233).
2) 1-(5-Phospho-D-ribosyl)-ATP => Phosphoribosyl-AMP. Reaction R04035. No gene is listed for this step.
3) Phosphoribosyl-AMP => 5-(5-Phospho-D-ribosylaminoformimino)-1-(5-phosphoribosyl)-imidazole-4-carboxamide. Phosphoribosyl-AMP + H2O <=> 5-(5-Phospho-D-ribosylaminoformimino)-1-(5-phosphoribosyl)-imidazole-4-carboxamide (R04037, EC 3.5.4.19). Catalysed by phosphoribosyl-AMP cyclohydrolase: hisI (Epro_0424).
4) 5-(5-Phospho-D-ribosylaminoformimino)-1-(5-phosphoribosyl)-imidazole-4-carboxamide <=> N-(5'-Phospho-D-1'-ribulosylformimino)-5-amino-1-(5''-phospho-D-ribosyl)-4-imidazolecarboxamide (R04640, EC 5.3.1.16). Catalysed by phosphoribosylformimino-5-aminoimidazole carboxamide ribotide isomerase: hisA (Epro_0422).
5) N-(5'-Phospho-D-1'-ribulosylformimino)-5-amino-1-(5''-phospho-D-ribosyl)-4-imidazolecarboxamide => D-erythro-1-(Imidazol-4-yl)glycerol 3-phosphate. N-(5'-Phospho-D-1'-ribulosylformimino)-5-amino-1-(5''-phospho-D-ribosyl)-4-imidazolecarboxamide + L-Glutamine <=> D-erythro-1-(Imidazol-4-yl)glycerol 3-phosphate + 1-(5'-Phosphoribosyl)-5-amino-4-imidazolecarboxamide + L-Glutamate (R04558, EC 4.3.2.10). Catalysed by imidazole glycerol-phosphate synthase subunit HisF: hisF (Epro_0423); imidazole glycerol-phosphate synthase subunit HisH: hisH (Epro_0421).
6) D-erythro-1-(Imidazol-4-yl)glycerol 3-phosphate => 3-(Imidazol-4-yl)-2-oxopropyl phosphate. D-erythro-1-(Imidazol-4-yl)glycerol 3-phosphate <=> 3-(Imidazol-4-yl)-2-oxopropyl phosphate + H2O (R03457, EC 4.2.1.19). Catalysed by imidazoleglycerol-phosphate dehydratase: hisB (Epro_0420).
7) 3-(Imidazol-4-yl)-2-oxopropyl phosphate => L-Histidinol phosphate. L-Histidinol phosphate + 2-Oxoglutarate <=> 3-(Imidazol-4-yl)-2-oxopropyl phosphate + L-Glutamate (R03243, EC 2.6.1.9). Catalysed by histidinol-phosphate aminotransferase: hisC (Epro_1271).
8) L-Histidinol phosphate => L-Histidinol. Reaction R03013. No gene is listed for this step.
9) L-Histidinol => L-Histidinal. L-Histidinol + NAD+ <=> L-Histidinal + NADH + H+ (R03012, EC 1.1.1.23). Catalysed by histidinol dehydrogenase: hisD (Epro_0419).
10) L-Histidinal => L-Histidine. L-Histidinal + H2O + NAD+ <=> L-Histidine + NADH + H+ (R01163, EC 1.1.1.23). Catalysed by histidinol dehydrogenase: hisD.

Glycolysis, core module involving three-carbon compounds (module M00002, partly present):
1) Glycerone phosphate <=> D-Glyceraldehyde 3-phosphate. D-Glyceraldehyde 3-phosphate <=> Glycerone phosphate (R01015, EC 5.3.1.1). Catalysed by triosephosphate isomerase (TIM): tpiA (Epro_0247).
2) D-Glyceraldehyde 3-phosphate <=> 3-Phospho-D-glyceroyl phosphate. D-Glyceraldehyde 3-phosphate + Orthophosphate + NAD+ <=> 3-Phospho-D-glyceroyl phosphate + NADH + H+ (R01061, EC 1.2.1.12). Catalysed by glyceraldehyde 3-phosphate dehydrogenase (phosphorylating): gapA (Epro_0105).
3) 3-Phospho-D-glyceroyl phosphate <=> 3-Phospho-D-glycerate. Reaction R01512. No gene is listed for this step.
4) 3-Phospho-D-glycerate <=> 2-Phospho-D-glycerate. 2-Phospho-D-glycerate <=> 3-Phospho-D-glycerate (R01518, EC 5.4.2.11). Catalysed by 2,3-bisphosphoglycerate-dependent phosphoglycerate mutase: gpmA (Epro_0237).
5) 2-Phospho-D-glycerate <=> Phosphoenolpyruvate. 2-Phospho-D-glycerate <=> Phosphoenolpyruvate + H2O (R00658, EC 4.2.1.11). Catalysed by enolase 1/2/3: eno (Epro_1183).
6) Phosphoenolpyruvate => Pyruvate. ATP + Pyruvate <=> ADP + Phosphoenolpyruvate (R00200, EC 2.7.1.40). Catalysed by pyruvate kinase: pykF (Epro_1061).

Pentose phosphate pathway, non-oxidative phase, fructose-6P => ribose-5P (module M00007, partly present):
1) D-Fructose 6-phosphate + D-Glyceraldehyde 3-phosphate <=> D-Erythrose 4-phosphate + D-Xylulose 5-phosphate (R01067, EC 2.2.1.1). Catalysed by transketolase: tktB (Epro_0253), tkt (Epro_0254).
2) D-Erythrose 4-phosphate + D-Fructose 6-phosphate <=> Sedoheptulose 7-phosphate + D-Glyceraldehyde 3-phosphate. Reaction R08575. No gene is listed for this step.
3) Sedoheptulose 7-phosphate + D-Glyceraldehyde 3-phosphate <=> D-Ribose 5-phosphate + D-Xylulose 5-phosphate (R01641, EC 2.2.1.1). Catalysed by transketolase: tktB, tkt.
4) D-Xylulose 5-phosphate <=> D-Ribulose 5-phosphate. D-Ribulose 5-phosphate <=> D-Xylulose 5-phosphate (R01529, EC 5.1.3.1). Catalysed by ribulose-phosphate 3-epimerase: rpe (Epro_1175).
5) D-Ribulose 5-phosphate <=> D-Ribose 5-phosphate. D-Ribose 5-phosphate <=> D-Ribulose 5-phosphate (R01056, EC 5.3.1.6). Catalysed by ribose 5-phosphate isomerase B: rpiB (Epro_0248).

Tyrosine biosynthesis, chorismate => HPP => tyrosine (module M00025, partly present):
1) Chorismate <=> Prephenate (R01715, EC 5.4.99.5). Catalysed by chorismate mutase / prephenate dehydratase: pheA (Epro_1270).
2) Prephenate => 3-(4-Hydroxyphenyl)pyruvate. Prephenate + NAD+ <=> 3-(4-Hydroxyphenyl)pyruvate + CO2 + NADH + H+ (R01728, EC 1.3.1.12). Catalysed by prephenate dehydrogenase: tyrA (Epro_1273).
3) 3-(4-Hydroxyphenyl)pyruvate => L-Tyrosine. L-Tyrosine + 2-Oxoglutarate <=> 3-(4-Hydroxyphenyl)pyruvate + L-Glutamate (R00734, EC 2.6.1.1, 2.6.1.9). Catalysed by aspartate aminotransferase: aatA (Epro_1330); histidinol-phosphate aminotransferase: hisC.

Isoleucine biosynthesis, pyruvate => 2-oxobutanoate (module M00535, partly present):
1) Pyruvate => (R)-2-Methylmalate. Reaction R07399. No gene is listed for this step.
2) (R)-2-Methylmalate => 2-Methylmaleate. (R)-2-Methylmalate <=> 2-Methylmaleate + H2O (R03896, EC 4.2.1.35). Catalysed by 3-isopropylmalate/(R)-2-methylmalate dehydratase large subunit: leuC (Epro_0502); 3-isopropylmalate/(R)-2-methylmalate dehydratase small subunit: leuD (Epro_0503).
3) 2-Methylmaleate => D-erythro-3-Methylmalate. 2-Methylmaleate + H2O <=> D-erythro-3-Methylmalate (R03898, EC 4.2.1.35). Catalysed by 3-isopropylmalate/(R)-2-methylmalate dehydratase large subunit: leuC; 3-isopropylmalate/(R)-2-methylmalate dehydratase small subunit: leuD.
4) D-erythro-3-Methylmalate => 2-Oxobutanoate. 2-Oxobutanoate + CO2 + NADH + H+ <=> D-erythro-3-Methylmalate + NAD+ (R00994, EC 1.1.1.85). Catalysed by 3-isopropylmalate dehydrogenase: leuB (Epro_0504).

Formaldehyde assimilation, ribulose monophosphate pathway (module M00345, partly present):
1) D-Ribulose 5-phosphate + Formaldehyde <=> D-arabino-Hex-3-ulose 6-phosphate. Reaction R05338. No gene is listed for this step.
2) D-arabino-Hex-3-ulose 6-phosphate <=> D-Fructose 6-phosphate. Reaction R05339. No gene is listed for this step.
3) D-Fructose 6-phosphate <=> D-Fructose 1,6-bisphosphate. ATP + D-Fructose 6-phosphate <=> ADP + D-Fructose 1,6-bisphosphate (R00756, EC 2.7.1.11). Catalysed by 6-phosphofructokinase 1: pfkA (Epro_0240).
4) D-Fructose 1,6-bisphosphate <=> D-Glyceraldehyde 3-phosphate. D-Fructose 1,6-bisphosphate <=> Glycerone phosphate + D-Glyceraldehyde 3-phosphate (R01068, EC 4.1.2.13). Catalysed by fructose-bisphosphate aldolase, class II: fbaA (Epro_0027).

Further reactions:
  N-Succinyl-2-L-amino-6-oxoheptanedioate => N-Succinyl-LL-2,6-diaminoheptanedioate. N-Succinyl-LL-2,6-diaminoheptanedioate + 2-Oxoglutarate <=> N-Succinyl-2-L-amino-6-oxoheptanedioate + L-Glutamate (R04475, EC 2.6.1.17). Catalysed by acetylornithine/N-succinyldiaminopimelate aminotransferase: argD.
  L-Methionine => S-Adenosyl-L-methionine. Orthophosphate + Diphosphate + S-Adenosyl-L-methionine <=> ATP + L-Methionine + H2O (R00177, EC 2.5.1.6). Catalysed by S-adenosylmethionine synthetase: metK (Epro_0381).
  S-Adenosyl-L-homocysteine => S-Ribosyl-L-homocysteine. S-Adenosyl-L-homocysteine + H2O <=> S-Ribosyl-L-homocysteine + Adenine (R00194, EC 3.2.2.9). Catalysed by adenosylhomocysteine nucleosidase: luxS (Epro_0382).
  3-Phospho-D-glycerate <=> 3-Phosphonooxypyruvate. 3-Phospho-D-glycerate + NAD+ <=> 3-Phosphonooxypyruvate + NADH + H+ (R01513, EC 1.1.1.95). Catalysed by D-3-phosphoglycerate dehydrogenase / 2-oxoglutarate reductase: serA (Epro_0345).
  Prephenate => Phenylpyruvate. Prephenate <=> Phenylpyruvate + H2O + CO2 (R01373, EC 4.2.1.51). Catalysed by chorismate mutase / prephenate dehydratase: pheA.
  Phenylpyruvate => L-Phenylalanine. L-Phenylalanine + 2-Oxoglutarate <=> Phenylpyruvate + L-Glutamate (R00694, EC 2.6.1.1, 2.6.1.9). Catalysed by aspartate aminotransferase: aatA; histidinol-phosphate aminotransferase: hisC.
  L-Arogenate => L-Phenylalanine. L-Arogenate <=> L-Phenylalanine + H2O + CO2 (R00691, EC 4.2.1.51). Catalysed by chorismate mutase / prephenate dehydratase: pheA.
  D-Ribose 5-phosphate => 5-Phospho-alpha-D-ribose 1-diphosphate. ATP + D-Ribose 5-phosphate <=> AMP + 5-Phospho-alpha-D-ribose 1-diphosphate (R01049, EC 2.7.6.1). Catalysed by ribose-phosphate pyrophosphokinase: prsA (Epro_1212).
  3-Methyl-2-oxobutanoic acid => alpha-Isopropylmalate. alpha-Isopropylmalate + CoA <=> Acetyl-CoA + 3-Methyl-2-oxobutanoic acid + H2O (R01213, EC 2.3.3.13). Catalysed by 2-isopropylmalate synthase: leuA (Epro_0501), Epro_1167.
  alpha-Isopropylmalate => (2R,3S)-3-Isopropylmalate. (2R,3S)-3-Isopropylmalate <=> alpha-Isopropylmalate (R10170, EC 4.2.1.33). Catalysed by 3-isopropylmalate/(R)-2-methylmalate dehydratase large subunit: leuC; 3-isopropylmalate/(R)-2-methylmalate dehydratase small subunit: leuD.
  (2R,3S)-3-Isopropylmalate => 4-Methyl-2-oxopentanoate. (2R,3S)-3-Isopropylmalate + NAD+ <=> 4-Methyl-2-oxopentanoate + CO2 + NADH + H+ (R10052, EC 1.1.1.85). Catalysed by 3-isopropylmalate dehydrogenase: leuB.
  L-Aspartate <=> Oxaloacetate. L-Aspartate + 2-Oxoglutarate <=> Oxaloacetate + L-Glutamate (R00355, EC 2.6.1.1). Catalysed by aspartate aminotransferase: aatA.
  L-Glutamate => L-Glutamine. ATP + L-Glutamate + Ammonia <=> ADP + Orthophosphate + L-Glutamine (R00253, EC 6.3.1.2). Catalysed by glutamine synthetase: glnA (Epro_0366), glnA (Epro_0701).
  L-Glutamine => L-Glutamate. 2 L-Glutamate + NADP+ <=> L-Glutamine + 2-Oxoglutarate + NADPH + H+ (R00114, EC 1.4.1.13). Catalysed by glutamate synthase (NADPH) small chain: gltD (Epro_0245).
  Glycine <=> L-Serine. 5,10-Methylenetetrahydrofolate + Glycine + H2O <=> Tetrahydrofolate + L-Serine (R00945, EC 2.1.2.1). Catalysed by glycine hydroxymethyltransferase: glyA (Epro_0953).
  (S)-1-Pyrroline-5-carboxylate => L-Proline. L-Proline + NAD+ <=> (S)-1-Pyrroline-5-carboxylate + NADH + H+ (R01248, EC 1.5.1.2). Catalysed by pyrroline-5-carboxylate reductase: proC.
  O-Phospho-L-serine => L-Cysteine. O-Phospho-L-serine + Hydrogen sulfide <=> L-Cysteine + Orthophosphate (R07274, EC 2.5.1.47). Catalysed by cysteine synthase: cysK.
  L-Histidinol => L-Histidine. L-Histidinol + 2 NAD+ + H2O <=> L-Histidine + 2 NADH + 2 H+ (R01158, EC 1.1.1.23). Catalysed by histidinol dehydrogenase: hisD.
  L-Leucine <=> 4-Methyl-2-oxopentanoate. L-Leucine + 2-Oxoglutarate <=> 4-Methyl-2-oxopentanoate + L-Glutamate (R01090, EC 2.6.1.42). Catalysed by branched-chain amino acid aminotransferase: ilvE.

Modules complete in this genome:
  Lysine biosynthesis, DAP aminotransferase pathway, aspartate => lysine (M00527)
  Valine/isoleucine biosynthesis, pyruvate => valine / 2-oxobutanoate => isoleucine (M00019)
  Cysteine biosynthesis, serine => cysteine (M00021)
  Shikimate pathway, phosphoenolpyruvate + erythrose-4P => chorismate (M00022)
  Tryptophan biosynthesis, chorismate => tryptophan (M00023)
  Ornithine biosynthesis, glutamate => ornithine (M00028)
  Citrate cycle, first carbon oxidation, oxaloacetate => 2-oxoglutarate (M00010)
  PRPP biosynthesis, ribose-5P => PRPP (M00005)
  Proline biosynthesis, glutamate => proline (M00015)
  Threonine biosynthesis, aspartate => homoserine => threonine (M00018)
  Leucine biosynthesis, 2-oxoisovalerate => 2-oxoisocaproate (M00432)
  Arginine biosynthesis, ornithine => arginine (M00844)
